Valine, leucine, and isoleucine metabolism in Haemophilus influenzae Rd KW20
Subsystem of EMBL GEMs Haemophilus influenzae Rd KW20, a genome-scale metabolic model of Haemophilus influenzae Rd KW20. It holds 15 reactions and 11 genes.
The model file names no subsystems; reactions are grouped by the subsystem or pathway that their identifiers have in BiGG, VMH, KEGG or MetaCyc, so a group may be only a fragment of its pathway.

- H+ + 2 Pyruvate => (S)-2-Acetolactate + CO2 in the cytosol. Acetolactate synthase (EC 2.2.1.6), encoded by NP_439729.1 and NP_439730.1.
- (R)-2,3-Dihydroxy-3-methylbutanoate + NADP+ <=> (S)-2-Acetolactate + H+ + NADPH in the cytosol. Ketol-acid reductoisomerase (2,3-dihydroxy-3-methylbutanoate) (EC 1.1.1.86), encoded by NP_438842.1.
- (R)-2,3-Dihydroxy-3-methylbutanoate => 3-Methyl-2-oxobutanoate + H2O in the cytosol. Dihydroxy-acid dehydratase (2,3-dihydroxy-3-methylbutanoate) (EC 4.2.1.9), encoded by NP_438897.1.
- 3-Methyl-2-oxobutanoate + Acetyl-CoA + H2O => 3-Carboxy-3-hydroxy-4-methylpentanoate + CoA + H+ in the cytosol. 2-isopropylmalate synthase (EC 2.3.3.13), encoded by NP_439149.2.
- 2-Isopropylmaleate + H2O <=> 3-Carboxy-3-hydroxy-4-methylpentanoate in the cytosol. 2-isopropylmalate hydratase (EC 4.2.1.33), encoded by NP_439151.1 and NP_439152.1.
- 2-Oxoglutarate + L-Valine <=> 3-Methyl-2-oxobutanoate + L-Glutamate in the cytosol. Valine transaminase (EC 2.6.1.6), encoded by NP_439349.1.
- 2-Oxoglutarate + L-Isoleucine <=> (S)-3-Methyl-2-oxopentanoate + L-Glutamate in the cytosol. Isoleucine transaminase (EC 2.6.1.42), encoded by NP_439349.1.
- 2-Oxoglutarate + L-Leucine <=> 4-Methyl-2-oxopentanoate + L-Glutamate in the cytosol. Leucine transaminase (EC 2.6.1.67), encoded by NP_439349.1.
- 3-Carboxy-2-hydroxy-4-methylpentanoate + NAD+ => 3-Carboxy-4-methyl-2-oxopentanoate + H+ + NADH in the cytosol. 3-isopropylmalate dehydrogenase (EC 1.1.1.85), encoded by NP_439150.1.
- 3-Carboxy-4-methyl-2-oxopentanoate + H+ => 4-Methyl-2-oxopentanoate + CO2 in the cytosol. 2-Oxo-4-methyl-3-carboxypentanoate decarboxylation (EC 1.1.1.85), encoded by NP_439150.1 (can also be spontaneous).
- 3-Carboxy-2-hydroxy-4-methylpentanoate <=> 2-Isopropylmaleate + H2O in the cytosol. 3-isopropylmalate dehydratase (EC 4.2.1.33), encoded by NP_439151.1 and NP_439152.1.
- L-Threonine => 2-Oxobutanoate + Ammonium in the cytosol. L-threonine deaminase (EC 4.3.1.19), encoded by NP_438455.1 or NP_438898.1.
- 2-Oxobutanoate + H+ + Pyruvate => (S)-2-Aceto-2-hydroxybutanoate + CO2 in the cytosol. 2-aceto-2-hydroxybutanoate synthase (EC 2.2.1.6), encoded by NP_439729.1 and NP_439730.1.
- (S)-2-Aceto-2-hydroxybutanoate + H+ + NADPH <=> (R)-2,3-Dihydroxy-3-methylpentanoate + NADP+ in the cytosol. Ketol-acid reductoisomerase (2-Acetolactate) (EC 1.1.1.86), encoded by NP_438842.1.
- (R)-2,3-Dihydroxy-3-methylpentanoate => (S)-3-Methyl-2-oxopentanoate + H2O in the cytosol. Dihydroxy-acid dehydratase (2,3-dihydroxy-3-methylpentanoate) (EC 4.2.1.9), encoded by NP_438897.1.

Genes: NP_439729.1, NP_439730.1, NP_438897.1, NP_439349.1, NP_439150.1, NP_439151.1, NP_439152.1, NP_439149.2, NP_438842.1, NP_438455.1, NP_438898.1